Chloroalkane and chloroalkene degradation in Peptoniphilus duerdenii ATCC BAA-1640
Subsystem of 862517.3 (emmamglass/ProbioticsAndWomensHealth), a genome-scale metabolic model of Peptoniphilus duerdenii ATCC BAA-1640. It holds 6 reactions and 3 genes.
The model file names no subsystems; reactions are grouped by the subsystem or pathway that their identifiers have in BiGG, VMH, KEGG or MetaCyc, so a group may be only a fragment of its pathway.
The model names genes by KEGG entries, such as dia:Dtpsy_1592. These are probably homologs, not this organism's own genes.

reaction | equation | compartment | EC | gene rule | PMID
cis-1,3-Dichloropropene chlorohydrolase | cis-1,3-Dichloropropene + H2O ⇌ cis-3-Chloro-2-propene-1-ol + H+ + Cl- | cytosol | 3.8.1.5 | dia:Dtpsy_1592 | -
1,2-Dichloroethane halidohydrolase | Dutch liquid + H2O ⇌ 2-Chloroethanol + H+ + Cl- | cytosol | 3.8.1.5 | dia:Dtpsy_1592 | -
trans-1,3-Dichloropropene chlorohydrolase | trans-1,3-Dichloropropene + H2O ⇌ trans-3-Chloro-2-propene-1-ol + H+ + Cl- | cytosol | 3.8.1.5 | dia:Dtpsy_1592 | -
rxn06890 | cis-3-Chloroallyl aldehyde + H2O → cis-3-Chloroacrylic acid + 3 H+ | cytosol | 1.2.1.3 | phar:NCTC13077_00186 | -
Chloroacetaldehyde:NAD+ oxidoreductase | 2-Chloroethanal + H2O + NAD ⇌ Chloroacetic acid + NADH + 2 H+ | cytosol | 1.2.1.-, 1.2.1.3 | phar:NCTC13077_00186 | -
Reduced Ferredoxin:Acetylene Oxidoreductase (Atp-Hydrolysing) | Ethyne + H2O + ATP + H+ + Reducedferredoxin ⇌ Ethylene + ADP + Phosphate + Oxidizedferredoxin | cytosol | 1.18.6.1 | cac:CA_C0253 | -

Genes: dia:Dtpsy_1592, phar:NCTC13077_00186, cac:CA_C0253